One subsystem of AGORA 1.03 Bacteroides caccae ATCC 43185, a genome-scale metabolic model of Bacteroides caccae ATCC 43185: 3 reactions and 6 genes.

1. Acetyl Coenzyme A Carboxylase, EC 6.4.1.2
   Acetyl-CoA + ATP + Bicarbonate -> ADP + H+ + Malonyl-CoA + phosphate  (cytosol)
   Genes: 411901.7.peg.2274 or 411901.7.peg.3473

2. Malonyl Coenzyme A-Acp Transacylase, EC 2.3.1.-, 2.3.1.0, 2.3.1.39
   acyl carrier protein + Malonyl-CoA <-> CoA + Malonyl-[acyl-carrier protein]  (cytosol)
   Genes: 411901.7.peg.611

3. Acetyl Coenzyme A Acp Transacylase, EC 2.3.1.-, 2.3.1.179, 2.3.1.180
   acyl carrier protein + Acetyl-CoA <-> Acetyl-ACP + CoA  (cytosol)
   Genes: (411901.7.peg.1444 and 411901.7.peg.3146) or (411901.7.peg.1444 and 411901.7.peg.898)

Subsystem: Fatty acid oxidation